AGORA2 Salmonella enterica subsp enterica serovar Enteritidis str 561362 9 7, a genome-scale metabolic model of Salmonella enterica subsp enterica serovar Enteritidis str 561362 9 7: subsystems with one or two reactions

1. 3-Hydroxypropionyl-CoA hydro-lyase
   3-hydroxypropanoyl-CoA(4-) ⇌ Water + acryloyl-CoA(4-)  (cytosol)
   Genes: SEEE6297_RS27900
Subsystem: Carbon fixation pathways in prokaryotes

1. 2 aminoethylphosphonate pyruvate transaminase, EC 2.6.1.37
   (2-Aminoethyl)phosphonate + Pyruvate → L-alanine + Phosphonoacetaldehyde  (cytosol)
   Genes: SEEE6297_RS36245
Subsystem: Phosphonate and phosphinate metabolism

1. Acylamide aminohydrolase, EC 3.5.1.4
   Benzamide + Water → benzoate + Ammonium  (cytosol)
   Genes: SEEE6297_RS44005 or SEEE6297_RS35315
Subsystem: Aminobenzoate degradation

1. Benzamide diffusion extracellular to periplasm
   Benzamide [extracellular space] ⇌ Benzamide [periplasm]
Subsystem: Transport, extracellular

1. isochorismatase, EC 3.3.2.1
   Water + Isochorismate → 2,3-Dihydro-2,3-dihydroxybenzoate + Pyruvate  (cytosol)
   Genes: SEEE6297_RS35480
2. 2,3-dihydro-2,3-dihydroxybenzoate dehydrogenase, EC 1.3.1.28
   2,3-Dihydro-2,3-dihydroxybenzoate + Nicotinamide adenine dinucleotide ⇌ 2,3-Dihydroxybenzoate + proton + Nicotinamide adenine dinucleotide - reduced  (cytosol)
   Genes: SEEE6297_RS35475
Subsystem: Biosynthesis of siderophore group nonribosomal peptides

1. Glucose-1-Phosphate Thymidylyltransferase, EC 2.7.7.24
   dTTP + D-Glucose 1-phosphate + proton → dTDP-glucose(2-) + Diphosphate  (cytosol)
   Genes: SEEE6297_RS27620 or SEEE6297_RS38380
2. DTDPglucose 4, 6-Dehydratase, EC 4.2.1.46
   dTDP-glucose(2-) → dTDP-4-dehydro-6-deoxy-alpha-D-glucose(2-) + Water  (cytosol)
   Genes: SEEE6297_RS38415 or SEEE6297_RS27615
Subsystem: Nucleotide sugar metabolism

1. glutamyl-tRNA reductase, EC 1.2.1.70
   L-Glutamyl-tRNA(Glu) + proton + Nicotinamide adenine dinucleotide phosphate - reduced → L-Glutamate 1-semialdehyde + Nicotinamide adenine dinucleotide phosphate + tRNA (Glu)  (cytosol)
   Genes: SEEE6297_RS37620
2. Glutamyl-tRNA synthetase, EC 6.1.1.17
   ATP + L-glutamate + tRNA (Glu) → AMP + L-Glutamyl-tRNA(Glu) + Diphosphate  (cytosol)
   Genes: SEEE6297_RS29855
Subsystem: tRNA Charging

1. Carboxylic Acid Dissociation, EC 4.2.1.1
   Carbon dioxide + Water ⇌ proton + Bicarbonate  (cytosol)
   Genes: SEEE6297_RS26985 or SEEE6297_RS33270
Subsystem: Miscellaneous

1. Isopentenyl-Diphosphate D-Isomerase, EC 5.3.3.2
   Isopentenyl diphosphate ⇌ Dimethylallyl diphosphate  (cytosol)
   Genes: SEEE6297_RS32430
Subsystem: Squalene and cholesterol synthesis

1. phosphonoacetaldehyde hydrolase, EC 3.11.1.1
   Water + Phosphonoacetaldehyde → Acetaldehyde + hydrogenphosphate  (cytosol)
   Genes: SEEE6297_RS36240
Subsystem: Aminophosphonate metabolism

1. Inorganic Diphosphatase, EC 3.6.1.1
   Water + Diphosphate → proton + 2 hydrogenphosphate  (cytosol)
   Genes: SEEE6297_RS24775
Subsystem: Oxidative phosphorylation

1. RE1944, EC 2.3.1.65
   ATP + Lipoate ⇌ lipoyl-AMP(1-) + Diphosphate  (cytosol)
   Genes: SEEE6297_RS30735 or SEEE6297_RS30740
Subsystem: Lipoate metabolism

1. Selenophosphate Synthase, EC 2.7.9.3
   ATP + Water + Selenide → AMP + hydrogenphosphate + Selenophosphate  (cytosol)
   Genes: SEEE6297_RS40040
Subsystem: Selenoamino acid metabolism

1. Acetyl-CoA:acetoacetyl-CoA transferase, alpha subunit (EC 2.8.3.8), EC 2.8.3.-
   Naphthyl-2-methyl-succinic acid + Succinyl-CoA ⇌ Naphthyl-2-methyl-succinyl-CoA + Succinate  (cytosol)
   Genes: SEEE6297_RS39755 and SEEE6297_RS39755
Subsystem: Naphthalene degradation